iHsaEC21_clean (MSBIDynamics/HMPV-Host-VBOF), a genome-scale metabolic model of an organism or community that the file does not name: subsystems with one or two reactions (part 1 of 3)
The model file names no subsystems; reactions are grouped by the subsystem or pathway that their identifiers have in BiGG, VMH, KEGG or MetaCyc, so a group may be only a fragment of its pathway.

suberin monomers biosynthesis
1. RXN-16418, EC 6.2.1.3
   alpha,omega-9Z-octadecenedioate + Coenzyme A + ATP <-> omega-carboxy-(9Z)-octadec-9-enoyl-CoA + Diphosphate + AMP  (CCO-CYTOSOL)
   Genes: ACSM6 or ACSM5 or ACSM2A or ACSM1 or ACSL1 or ACSM2B or ACSM3 or ACSM4
2. RXN-16389, EC 6.2.1.3
   16-hydroxypalmitate + Coenzyme A + ATP <-> 16-hydroxypalmitoyl-CoA + Diphosphate + AMP  (CCO-CYTOSOL)
   Genes: ACSBG1 or ACSBG2 or SLC27A2 or ACSL4 or ACSL6 or ACSL5 or ACSL3 or ACSL1 or SLC27A6 or SLC27A1 or SLC27A3 or ACSM1 or ACSM3 or ACSM2B or ACSM6 or ACSM2A or ACSM5 or ACSM4

carotenoid cleavage
1. RXN-7883, EC 1.13.11.-
   beta-carotene + 2 oxygen <-> 4,9-dimethyldodeca-2,4,6,8,10-pentaene-1,12-dial + 2 beta-ionone  (CCO-CYTOSOL)
   Genes: BCMO1
2. RXN-10741, EC 1.13.11.71
   beta-carotene + oxygen <-> all-trans-10'-apo-beta-carotenal + beta-ionone  (CCO-CYTOSOL)
   Genes: BCO2

D-galactose degradation I (Leloir pathway)
1. ALDOSE1EPIM-RXN, EC 5.1.3.3
   beta-D-galactopyranose <-> alpha-D-galactopyranose  (CCO-CYTOSOL)
   Genes: GALM

protein N-glycosylation (Haloferax volcanii)
1. RXN-16602, EC 2.4.1.83
   omega-saturated C55 dolichol phosphate + GDP-alpha-D-mannose <-> beta-D-mannosyl-(C55 omega-saturated dolichyl phosphate) + GDP  (CCO-CYTOSOL)
   Genes: DPM2 and DPM3 and DPM1

icosapentaenoate biosynthesis V (8-desaturase, lower eukaryotes)
1. RXN-12997, EC 1.3.1.93
   (2E,11Z,14Z,17Z)-icosatetraenoyl-CoA + Nicotinamide adenine dinucleotide - reduced + H+ <-> (11Z,14Z,17Z)-icosatrienoyl-CoA + Nicotinamide adenine dinucleotide  (CCO-CYTOSOL)
   Genes: TECR
2. RXN-12994, EC 1.1.1.330
   (11Z,14Z,17Z)-3-oxoicosatrienoyl-CoA + NAD(P)H + H+ <-> (3R,11Z,14Z,17Z)-3-hydroxyicosatrienoyl-CoA + NAD(P)+  (CCO-CYTOSOL)
   Genes: HSD17B12

di-homo-gamma-linolenate metabolites biosynthesis
1. 1.1.1.197-RXN
   (13E)-(15S)-11-alpha,15-dihydroxy-9-oxoprost-13-enoate + Nicotinamide adenine dinucleotide phosphate <-> NADPH + (13E)-11-alpha-hydroxy-9,15-dioxoprost-13-enoate + H+  (CCO-CYTOSOL)
   Genes: CBR1

15-epi-lipoxin biosynthesis
1. RXN-20580, EC 1.13.11.34
   (15R)-hydroxyicosapentaenoate + oxygen <-> (5S,6E,8Z,11Z,13E,15R)-5-hydroperoxy-15-hydroxyicosa-6,8,11,13-tetraenoate  (CCO-CYTOSOL)
   Genes: ALOX5
2. RXN-20581, EC 1.13.11.34
   (5S,6E,8Z,11Z,13E,15R)-5-hydroperoxy-15-hydroxyicosa-6,8,11,13-tetraenoate <-> (7E,9E,11Z,13E,15R)-(5S,6S)-5,6-epoxyicosa-15-hydroxy-7,9,11,13-tetraenoate + H2O  (CCO-CYTOSOL)
   Genes: ALOX5

bile acid biosynthesis, neutral pathway
1. 6.2.1.29-RXN, EC 6.2.1.7
   (25R)-3alpha,7alpha,12alpha-trihydroxy-5beta-cholestan-26-oate + ATP + Coenzyme A <-> (25R)-3alpha,7alpha,12alpha-trihydroxy-5beta-cholestanoyl-CoA + AMP + Diphosphate  (CCO-CYTOSOL)
   Genes: SLC27A3 or SLC27A1 or SLC27A6 or SLC27A2 or SLC27A5
2. RXN-9850, EC 2.3.1.176
   3alpha,7alpha-dihydroxy-24-oxo-5beta-cholestanoyl CoA + Coenzyme A <-> chenodeoxycholoyl-CoA + Propanoyl-CoA  (CCO-CYTOSOL)
   Genes: ACAA2 or SCP2

cholesterol degradation to androstenedione II (cholesterol dehydrogenase)
1. RXN-17645, EC 5.1.99.4
   (25S)-3-oxocholest-4-en-26-oyl-CoA <-> (25R)-3-oxocholest-4-en-26-oyl-CoA  (CCO-CYTOSOL)
   Genes: AMACR

ethylmalonyl-CoA pathway
1. RXN-16391, EC 5.1.99.1
   (2S)-ethylmalonyl-CoA <-> (2R)-ethylmalonyl-CoA  (CCO-CYTOSOL)
   Genes: MCEE

oleate beta-oxidation (thioesterase-dependent, yeast)
1. RXN0-5391, EC 5.3.3.8
   (2E,5Z)-tetradecenoyl-CoA <-> (3E,5Z)-tetradeca-3,5-dienoyl-CoA  (CCO-CYTOSOL)
   Genes: ECI1 or ECI2
2. RXN0-5390, EC 3.1.2.-
   (3E,5Z)-tetradeca-3,5-dienoyl-CoA + H2O <-> (3E,5Z)-tetradecadienoate + H+ + Coenzyme A  (CCO-CYTOSOL)
   Genes: ACOT7

Flavonoid biosynthesis
1. RXN-7648, EC 1.14.11.9
   (2S)-pinocembrin + oxygen + 2-Oxoglutarate <-> CO2 + (+)-pinobanksin + Succinate  (CCO-CYTOSOL)
   Genes: GZMM

4-nitrotoluene degradation II
1. RXN-8831, EC 1.2.1.32
   (2Z,4E)-2-amino-5-methyl-muconate semialdehyde + H2O + Nicotinamide adenine dinucleotide <-> (2Z,4E)-2-amino-5-methyl-muconate + 2 H+ + Nicotinamide adenine dinucleotide - reduced  (CCO-CYTOSOL)
   Genes: ALDH8A1

4-chloronitrobenzene degradation
1. RXN-8837, EC 1.2.1.32
   (2Z,4Z)-2-amino-5-chloro-6-oxohexa-2,4-dienoate + H2O + Nicotinamide adenine dinucleotide <-> (2Z,4Z)-2-amino-5-chlorohexa-2,4-dienedioate + Nicotinamide adenine dinucleotide - reduced + 2 H+  (CCO-CYTOSOL)
   Genes: ALDH8A1

oleate beta-oxidation (reductase-dependent, yeast)
1. RXN-14714, EC 5.3.3.21
   (3E,5Z)-tetradeca-3,5-dienoyl-CoA <-> (2E,4E)-tetradeca-2,4-dienoyl-CoA  (CCO-CYTOSOL)
   Genes: ECH1

4-oxopentanoate degradation
1. RXN-12560, EC 1.1.1.36
   (3R)-3-hydroxypentanoyl-CoA + Nicotinamide adenine dinucleotide phosphate <-> 3-oxopentanoyl-CoA + NADPH + H+  (CCO-CYTOSOL)
   Genes: HADH

oleate beta-oxidation (isomerase-dependent, yeast)
1. RXN-7931, EC 5.3.3.8
   (3Z)-dodec-3-enoyl-CoA <-> (2E)-dodec-2-enoyl-CoA  (CCO-CYTOSOL)
   Genes: ECI2 or ECI1

Monoterpenoid biosynthesis
1. --LIMONENE-7-MONOOXYGENASE-RXN, EC 1.14.14.52
   (4S)-limonene + oxygen + a reduced [NADPH-hemoprotein reductase] <-> (4S)-perillyl alcohol + H2O + an oxidized [NADPH-hemoprotein reductase]  (CCO-CYTOSOL)
   Genes: CYP2C9 or CYP2C19

perillyl aldehyde biosynthesis
1. RXN-18735, EC 1.14.14.52
   (4S)-perillyl alcohol + oxygen + a reduced [NADPH-hemoprotein reductase] <-> (4S)-perillyl aldehyde + an oxidized [NADPH-hemoprotein reductase] + 2 H2O  (CCO-CYTOSOL)
   Genes: CYP2C19 or CYP2C9

icosapentaenoate metabolites biosynthesis
1. RXN-20582, EC 1.13.11.34
   (5S,18R)-18-hydroxy-5-hydroperoxyicosapentaenoate <-> (7E,9E,11Z,14Z,18R,16E)-(5S,6S)-5,6-epoxyicosa-15-hydroxy-7,9,11,14,18-pentaenoate + H2O  (CCO-CYTOSOL)
   Genes: ALOX5

secologanin and strictosidine biosynthesis
1. RXN-9369
   (6E)-8-hydroxygeranial + Nicotinamide adenine dinucleotide phosphate <-> (6E)-8-oxogeranial + NADPH + H+  (CCO-CYTOSOL)
   Genes: AKR1A1 or ADH1B or ZADH2 or PTGR2
2. RXN-9370
   (6E)-8-oxogeraniol + Nicotinamide adenine dinucleotide phosphate <-> (6E)-8-oxogeranial + NADPH + H+  (CCO-CYTOSOL)
   Genes: AKR1A1 or ADH1B or ZADH2 or PTGR2

erythro-tetrahydrobiopterin biosynthesis I
1. RXN-8853, EC 1.1.1.153
   2 H+ + 2 NADPH + (6R)-6-pyruvoyl-5,6,7,8-tetrahydropterin <-> 2 Nicotinamide adenine dinucleotide phosphate + (6R)-L-erythro-5,6,7,8-tetrahydrobiopterin  (CCO-CYTOSOL)
   Genes: SPR

L-phenylalanine degradation I (aerobic)
1. RXN-7909, EC 1.5.1.-
   (6R)-L-erythro-5,6,7,8-tetrahydrobiopterin <-> L-erythro-7,8-dihydrobiopterin  (CCO-CYTOSOL)
   Genes: QDPR
2. RXN-7908, EC 4.2.1.96
   (6R)-4a-hydroxy-tetrahydrobiopterin <-> H2O + (6R)-L-erythro-6,7-dihydrobiopterin  (CCO-CYTOSOL)
   Genes: PCBD1 or PCBD2

aspirin-triggered lipoxin biosynthesis
1. RXN66-488
   (7E,9E,11Z,13E,15R)-(5S,6S)-5,6-epoxyicosa-15-hydroxy-7,9,11,13-tetraenoate + H2O <-> 15 epi-lipoxin A4  (CCO-CYTOSOL)
   Genes: ALOX5
2. RXN66-487
   a reduced unknown electron carrier + oxygen <-> an oxidized unknown electron carrier + (15R)-hydroxyicosapentaenoate + H2O  (CCO-CYTOSOL)
   Genes: PTGS2

icosapentaenoate biosynthesis II (6-desaturase, mammals)
1. RXN-13429, EC 1.14.19.44
   (8Z,11Z,14Z,17Z)-icosatetraenoyl-CoA + 2 a ferrocytochrome b5 + oxygen + 2 H+ <-> (5Z,8Z,11Z,14Z,17Z)-icosapentaenoyl-CoA + 2 a ferricytochrome b5 + 2 H2O  (CCO-CYTOSOL)
   Genes: FADS1
2. RXN-13426, EC 1.14.19.3
   2 a ferrocytochrome b5 + oxygen + alpha-Linolenoyl-CoA + 2 H+ <-> stearidonoyl-CoA + 2 a ferricytochrome b5 + 2 H2O  (CCO-CYTOSOL)
   Genes: FADS2

Spodoptera littoralis pheromone biosynthesis
1. RXN-16561, EC 2.3.1.155
   (11Z)-3-oxohexadecenoyl-CoA + Coenzyme A <-> (9Z)-tetradecenoyl-CoA + Acetyl-CoA  (CCO-CYTOSOL)

detoxification of reactive carbonyls in chloroplasts
1. RXN-12297, EC 1.1.1.-
   (E)-2-pentenal + NADPH + H+ <-> (E)-2-pentenol + Nicotinamide adenine dinucleotide phosphate  (CCO-CYTOSOL)
   Genes: AKR1A1 or ADH1B or ZADH2 or PTGR2

Benzoate degradation
1. GLUTACONYL-COA-DECARBOXYLASE-RXN
   (E)-glutaconyl-CoA + H+ <-> CO2 + crotonyl-CoA  (CCO-CYTOSOL)
   Genes: GCDH

L-lysine degradation V
1. RXN-14932, EC 1.1.99.39
   an oxidized unknown electron carrier + (R)-2-hydroxyglutarate <-> a reduced unknown electron carrier + 2-Oxoglutarate  (CCO-CYTOSOL)
   Genes: D2HGDH
2. RXN-8162
   1-piperideine 6-carboxylate + 2 H2O + Nicotinamide adenine dinucleotide <-> L-2-aminoadipate + Nicotinamide adenine dinucleotide - reduced + H+  (CCO-CYTOSOL)
   Genes: AASDHPPT

NADH repair
1. RXN-12752, EC 5.1.99.6
   (R)-NADHX <-> (S)-NADHX  (CCO-CYTOSOL)
   Genes: APOA1BP

L-valine degradation I
1. 3-HYDROXYISOBUTYRATE-DEHYDROGENASE-RXN, EC 1.1.1.31
   3-Hydroxy-2-methylpropanoate + Nicotinamide adenine dinucleotide <-> 2-Methyl-3-oxopropanoate + H+ + Nicotinamide adenine dinucleotide - reduced  (CCO-MIT-LUM)
   Genes: HIBADH

NADPH repair (eukaryotes)
1. RXN-13139, EC 4.2.1.93
   (S)-NADPHX + ATP <-> NADPH + ADP + Phosphate + H+  (CCO-CYTOSOL)
   Genes: CARKD

superpathway of methylglyoxal degradation
1. RXN-8632
   (S)-propane-1,2-diol + Nicotinamide adenine dinucleotide <-> hydroxyacetone + Nicotinamide adenine dinucleotide - reduced + H+  (CCO-CYTOSOL)
   Genes: AKR1B10 or AKR1B1
2. DLACTDEHYDROGFAD-RXN, EC 1.1.5.12
   a ubiquinone + D-Lactate <-> an ubiquinol + Pyruvate  (CCO-PM-BAC-NEG)
   Genes: LDHD

traumatin and (Z)-3-hexen-1-yl acetate biosynthesis
1. RXN-12299, EC 1.1.1.2
   (E)-2-hexenal + NADPH + H+ <-> (E)-2-hexenol + Nicotinamide adenine dinucleotide phosphate  (CCO-CYTOSOL)
   Genes: AKR1A1 or ADH1B or ZADH2 or PTGR2

L-tryptophan degradation V (side chain pathway)
1. RXN-5581, EC 1.2.1.5
   (indol-3-yl)acetaldehyde + NAD(P)+ + H2O <-> (indol-3-yl)acetate + NAD(P)H + 2 H+  (CCO-CYTOSOL)
   Genes: ALDH3B1
2. RXN-5424, EC 1.1.1.1
   indole-3-glycol aldehyde + Nicotinamide adenine dinucleotide - reduced + H+ <-> indole-3-glycol + Nicotinamide adenine dinucleotide  (CCO-CYTOSOL)
   Genes: ADH6 or ADH1B

L-tryptophan degradation X (mammalian, via tryptamine)
1. RXN-10717, EC 1.1.1.2
   (indol-3-yl)acetaldehyde + NADPH + H+ <-> indole-3-ethanol + Nicotinamide adenine dinucleotide phosphate  (CCO-CYTOSOL)
   Genes: AKR1A1

3-hydroxyquinaldate biosynthesis
1. RXN-17150, EC 3.5.1.9
   (R)-N-formyl-beta-hydroxy-L-kynurenine + H2O <-> (R)-beta-hydroxy-L-kynurenine + Formate + H+  (CCO-CYTOSOL)
   Genes: AFMID

ophthalmate biosynthesis
1. RXN-20400, EC 6.3.2.2
   (S)-2-aminobutanoate + glutamate + ATP <-> gamma-L-glutamyl-(S)-2-aminobutanoate + ADP + Phosphate + H+  (CCO-CYTOSOL)
   Genes: GCLC and GCLM
2. RXN-20401, EC 6.3.2.3
   gamma-L-glutamyl-(S)-2-aminobutanoate + glycine + ATP <-> ophthalmate + ADP + Phosphate + H+  (CCO-CYTOSOL)
   Genes: GSS

Valine, leucine and isoleucine degradation
1. 2.6.1.22-RXN
   (S)-3-amino-2-methylpropanoate + 2-Oxoglutarate <-> (S)-methylmalonate-semialdehyde + glutamate  (CCO-CYTOSOL)
   Genes: ABAT
2. 2.3.1.168-RXN
   an [apo BCAA dehydrogenase E2 protein] N6-dihydrolipoyl-L-lysine + Isobutyryl-CoA <-> an [apo BCAA dehydrogenase E2 protein] N6-S-[2-methylpropanoyl]dihydrolipoyl-L-lysine + Coenzyme A  (CCO-CYTOSOL)
   Genes: DBT

phospholipid remodeling (phosphatidylcholine, yeast)
1. RXN-15065, EC 3.1.1.4
   H2O + 1,2-dipalmitoyl-sn-glycero-3-phosphocholine <-> 1-palmitoyl-sn-glycero-3-phosphocholine + Hexadecanoate (n-C16:0) + H+  (CCO-CYTOSOL)
   Genes: HS17690 or HS17140 or HS13847 or OC90 or PLA2G2A
2. RXN-15066, EC 2.3.1.23
   1-palmitoyl-sn-glycero-3-phosphocholine + Palmitoyl-CoA (n-C16:0CoA) <-> 1,2-dipalmitoyl-sn-glycero-3-phosphocholine + Coenzyme A  (CCO-CYTOSOL)
   Genes: LPCAT4 or LPCAT3 or LPCAT1 or LPCAT2

superpathway of phospholipid biosynthesis II (plants)
1. RXN66-578, EC 2.7.8.2
   1,2-dipalmitoyl-sn-glycerol + CDPcholine <-> 1,2-dipalmitoyl-sn-glycero-3-phosphocholine + CMP + H+  (CCO-CYTOSOL)
   Genes: CHPT1

1,5-anhydrofructose degradation
1. RXN-13064, EC 1.14.14.1
   1,5-anhydro-D-mannitol + oxygen + a reduced [NADPH-hemoprotein reductase] <-> D-mannopyranose + an oxidized [NADPH-hemoprotein reductase] + H2O  (CCO-CYTOSOL)
   Genes: CYP2E1 or CYP2A6

3-phosphoinositide biosynthesis
1. RXN-10938, EC 3.1.3.-
   H2O + 1-phosphatidyl-1D-myo-inositol 3,5-bisphosphate <-> a 1-phosphatidyl-1D-myo-inositol 3-phosphate + Phosphate  (CCO-CYTOSOL)
   Genes: SACM1L or FIG4

D-myo-inositol-5-phosphate metabolism
1. RXN-10958, EC 3.1.3.95
   H2O + 1-phosphatidyl-1D-myo-inositol 3,5-bisphosphate <-> a 1-phosphatidyl-1D-myo-inositol 5-phosphate + Phosphate  (CCO-CYTOSOL)
   Genes: MTMR14 or MTMR3
2. RXN-9779, EC 3.1.3.78
   a 1-phosphatidyl-1D-myo-inositol 4,5-bisphosphate + H2O <-> a 1-phosphatidyl-1D-myo-inositol 5-phosphate + Phosphate  (CCO-CYTOSOL)
   Genes: TMEM55B or TMEM55A

L-lysine degradation II (L-pipecolate pathway)
1. RXN-10855
   1-piperideine 6-carboxylate + NAD(P)+ + 2 H2O <-> L-2-aminoadipate + NAD(P)H + H+  (CCO-CYTOSOL)
   Genes: AASDHPPT or ALDH7A1

apicidin biosynthesis
1. RXN-16267, EC 1.5.1.-
   1-piperideine 6-carboxylate + NADPH + 2 H+ <-> L-pipecolate + Nicotinamide adenine dinucleotide phosphate  (CCO-CYTOSOL)
   Genes: PYCR1

sorgoleone biosynthesis
1. RXN-10664, EC 1.14.19.1
   2 a ferrocytochrome b5 + oxygen + Palmitoyl-CoA (n-C16:0CoA) + 2 H+ <-> palmitoleoyl-CoA + 2 a ferricytochrome b5 + 2 H2O  (CCO-CYTOSOL)
   Genes: SCD5 or SCD

oxygenic photosynthesis
1. 1.18.1.2-RXN
   2 a reduced ferredoxin [iron-sulfur] cluster + Nicotinamide adenine dinucleotide phosphate + H+ <-> NADPH + 2 an oxidized ferredoxin [iron-sulfur] cluster  (CCO-OUT)

iron reduction and absorption
1. FERRIC-CHELATE-REDUCTASE-RXN, EC 1.16.1.7
   2 a siderophore-bound Fe(III) + Nicotinamide adenine dinucleotide - reduced <-> 2 a siderophore-bound Fe(II) + Nicotinamide adenine dinucleotide + H+  (CCO-CYTOSOL)
   Genes: FRRS1 or CYBRD1

formate to nitrite electron transfer
1. RXN-14107, EC 7.1.1.8
   2 an oxidized c-type cytochrome [CCO-OUT] + a menaquinol [CCO-CYTOSOL] <-> 2 a reduced c-type cytochrome [CCO-OUT] + a menaquinone [CCO-CYTOSOL]
   Genes: CYC1
2. RXN-18604, EC 7.1.1.8
   a menaquinol [CCO-CYTOSOL] + 2 an oxidized [NrfB protein] [CCO-OUT] <-> a menaquinone [CCO-CYTOSOL] + 2 a reduced [NrfB protein] [CCO-OUT] + 2 H+ [CCO-CYTOSOL]
   Genes: CYC1

Fe(II) oxidation
1. RXN-15829, EC 7.1.1.8
   2 an oxidized CycA1 cytochrome [CCO-OUT] + an ubiquinol [CCO-CYTOSOL] <-> 2 a reduced CycA1 cytochrome [CCO-OUT] + a ubiquinone [CCO-CYTOSOL]
   Genes: UQCR11 and UQCR10 and UQCRQ and UQCRB and UQCRH and UQCRC2 and UQCRC1 and UQCRFS1 and CYC1 and MT-CYB

nitrate reduction X (dissimilatory, periplasmic)
1. RXN-18584, EC 7.1.1.8
   2 an oxidized [NapC protein] [CCO-OUT] + an ubiquinol [CCO-CYTOSOL] <-> 2 a reduced [NapC protein] [CCO-OUT] + a ubiquinone [CCO-CYTOSOL]
   Genes: UQCR11 and UQCR10 and UQCRQ and UQCRB and UQCRH and UQCRC2 and UQCRC1 and UQCRFS1 and CYC1 and MT-CYB

matairesinol biosynthesis
1. RXN-17352, EC 1.11.1.7
   2 coniferyl alcohol + hydrogen peroxide <-> 2 coniferyl alcohol radical + 2 H2O  (CCO-CYTOSOL)
   Genes: LPO

pyrimidine deoxyribonucleosides salvage
1. DEOXYCYTIDINE-KINASE-RXN, EC 2.7.1.74
   2'-deoxycytidine + a nucleoside triphosphate <-> a nucleoside diphosphate + dCMP + H+  (CCO-CYTOSOL)
   Genes: DCK

pentachlorophenol degradation
1. RXN-18405, EC 2.5.1.18
   2,3,5,6-tetrachlorohydroquinone + Reduced glutathione + H+ <-> 2,3,5-trichloro-6-(glutathion-S-yl)-hydroquinone + Chloride  (CCO-CYTOSOL)
   Genes: MGST3 or GSTK1 or GSTA2 or MGST2 or GSTP1 or MGST1 or GSTA1

2-O-alpha-mannosyl-D-glycerate degradation
1. RXN0-5216, EC 3.2.1.-
   2-O-(6-phospho-alpha-D-mannosyl)-D-glycerate + H2O <-> D-mannopyranose 6-phosphate + (R)-glycerate  (CCO-CYTOSOL)
   Genes: HS16819 or MAN2B1

1,4-dichlorobenzene degradation
1. DIENELACHYDRO-RXN, EC 3.1.1.45
   <->
   Genes: CMBL

alginate degradation
1. RXN-13040, EC 1.1.1.126
   NADPH + (4S,5S)-4,5-dihydroxy-2,6-dioxohexanoate + H+ <-> 2-dehydro-3-deoxy-D-gluconate + Nicotinamide adenine dinucleotide phosphate  (CCO-CYTOSOL)
   Genes: AKR1B1 or AKR1B10

L-isoleucine degradation II
1. RXN-7694, EC 1.1.1.1
   H+ + 2-methylbutanal + Nicotinamide adenine dinucleotide - reduced <-> 2-methylbutanol + Nicotinamide adenine dinucleotide  (CCO-CYTOSOL)
   Genes: ADH6 or ADH1B

thyronamine and iodothyronamine metabolism
1. RXN-12054
   3',5'-diiodothyronamine + a reduced unknown electron carrier <-> an oxidized unknown electron carrier + 3'-iodothyronamine + iodide + H+  (CCO-CYTOSOL)
   Genes: DIO2 or DIO1
2. RXN-12046
   3,3',5'-triiodothyronamine + a reduced unknown electron carrier <-> an oxidized unknown electron carrier + 3,3'-diiodothyronamine + iodide + H+  (CCO-CYTOSOL)
   Genes: DIO2 or DIO1

lactose degradation II
1. KETOLACTOSE-RXN, EC 3.2.1.23
   H2O + 3'-ketolactose <-> 3-keto-beta-D-galactose + D-Glucose  (CCO-EXTRACELLULAR)
   Genes: GLB1

ubiquinol-10 biosynthesis (eukaryotic)
1. RXN-9279, EC 1.14.13.-
   3-decaprenyl-4-hydroxybenzoate + NADPH + oxygen + H+ <-> 3,4-dihydroxy-5-all-trans-decaprenylbenzoate + H2O + Nicotinamide adenine dinucleotide phosphate  (CCO-CYTOSOL)
   Genes: COQ6
2. RXN-9282, EC 2.1.1.114
   3,4-dihydroxy-5-all-trans-decaprenylbenzoate + S-Adenosyl-L-methionine <-> S-adenosyl-L-homocysteine + 3-methoxy-4-hydroxy-5-all-trans-decaprenylbenzoate + H+  (CCO-CYTOSOL)
   Genes: COQ3

ubiquinol-7 biosynthesis (eukaryotic)
1. RXN-9287, EC 2.1.1.114
   3,4-dihydroxy-5-all-trans-heptaprenylbenzoate + S-Adenosyl-L-methionine <-> S-adenosyl-L-homocysteine + 3-methoxy-4-hydroxy-5-all-trans-heptaprenylbenzoate + H+  (CCO-CYTOSOL)
   Genes: COQ3

ubiquinol-9 biosynthesis (eukaryotic)
1. RXN-9281, EC 2.1.1.114
   3,4-dihydroxy-5-all-trans-nonaprenylbenzoate + S-Adenosyl-L-methionine <-> S-adenosyl-L-homocysteine + 3-methoxy-4-hydroxy-5-all-trans-nonaprenylbenzoate + H+  (CCO-CYTOSOL)
   Genes: COQ3

ubiquinol-8 biosynthesis (eukaryotic)
1. RXN-9280, EC 2.1.1.114
   3,4-dihydroxy-5-all-trans-octaprenylbenzoate + S-Adenosyl-L-methionine <-> S-adenosyl-L-homocysteine + 3-methoxy-4-hydroxy-5-all-trans-octaprenylbenzoate + H+  (CCO-CYTOSOL)
   Genes: COQ3

ubiquinol-7 biosynthesis (prokaryotic)
1. RXN-9225, EC 2.1.1.222
   3-(all-trans-heptaprenyl)benzene-1,2-diol + S-Adenosyl-L-methionine <-> S-adenosyl-L-homocysteine + 2-methoxy-6-(all-trans-heptaprenyl)phenol + H+  (CCO-CYTOSOL)
   Genes: COQ3
2. RXN-9222, EC 2.5.1.39
   all-trans-heptaprenyl diphosphate + 4-hydroxybenzoate <-> 3-heptaprenyl-4-hydroxybenzoate + Diphosphate  (CCO-CYTOSOL)
   Genes: COQ2

ubiquinol-9 biosynthesis (prokaryotic)
1. RXN-9240, EC 2.1.1.222
   3-(all-trans-nonaprenyl)benzene-1,2-diol + S-Adenosyl-L-methionine <-> S-adenosyl-L-homocysteine + 2-methoxy-6-(all-trans-nonaprenyl)phenol + H+  (CCO-CYTOSOL)
   Genes: COQ3

thymine degradation
1. RXN-11210, EC 3.5.1.6
   H2O + 3-(carbamoylamino)-2-methylpropanoate + 2 H+ <-> CO2 + (R)-3-amino-2-methylpropanoate + Ammonium  (CCO-CYTOSOL)
   Genes: UPB1

S-(6-hydroxy-4-methylhexan-4-yl)-L-cysteinylglycine biosynthesis
1. RXN-19605, EC 7.6.2.3
   3-(glutathion-S-yl)-3-methylhexan-1-ol [CCO-IN] + H2O [CCO-IN] + ATP [CCO-IN] <-> 3-(glutathion-S-yl)-3-methylhexan-1-ol [CCO-OUT] + ADP [CCO-OUT] + Phosphate [CCO-OUT] + H+ [CCO-OUT]

gliotoxin biosynthesis
1. RXN-15684, EC 1.8.3.2
   3-benzyl-3,6 -dithio-6-(hydroxymethyl)-diketopiperazine + oxygen <-> 3-benzyl-3,6 -disulfide-6-(hydroxymethyl)-diketopiperazine + hydrogen peroxide  (CCO-CYTOSOL)
   Genes: QSOX2 or QSOX1
2. RXN-15680, EC 2.5.1.18
   3-benzyl-3,6-dihydroxy-6-(hydroxymethyl)-diketopiperazine + 2 Reduced glutathione <-> 3-benzyl-3,6 -bis(glutathione)- 6-(hydroxymethyl)-diketopiperazine + 2 H2O  (CCO-CYTOSOL)
   Genes: MGST3 or GSTK1 or GSTA2 or MGST2 or GSTP1 or MGST1 or GSTA1

2,5-xylenol and 3,5-xylenol degradation
1. RXN-16955, EC 1.2.1.7
   3-hydroxy-4-methylbenzaldehyde + H2O + Nicotinamide adenine dinucleotide phosphate <-> 3-hydroxy-4-methyl-benzoate + NADPH + 2 H+  (CCO-CYTOSOL)
   Genes: ALDH1B1 or ALDH3B1 or ALDH3A1 or ALDH3B2
2. RXN-16956, EC 1.2.1.7
   3-hydroxy-5-methylbenzaldehyde + H2O + Nicotinamide adenine dinucleotide phosphate <-> 3-hydroxy-5-methyl-benzoate + NADPH + 2 H+  (CCO-CYTOSOL)
   Genes: ALDH1B1 or ALDH3B1 or ALDH3A1 or ALDH3B2

noradrenaline and adrenaline degradation
1. RXN-10915, EC 1.1.1.1
   3-methoxy-4-hydroxyphenylglycol + Nicotinamide adenine dinucleotide <-> 3-methoxy-4-hydroxyphenylglycolaldehyde + Nicotinamide adenine dinucleotide - reduced + H+  (CCO-CYTOSOL)
   Genes: ADH1A or ADH1C or ADH6 or ADH1B
2. RXN-10913, EC 1.4.3.4
   metanephrine + oxygen + H2O <-> 3-methoxy-4-hydroxyphenylglycolaldehyde + hydrogen peroxide + Methylamine  (CCO-CYTOSOL)
   Genes: MAOB or MAOA

1,3-dimethylbenzene degradation to 3-methylbenzoate
1. RXN-8583, EC 1.2.1.28
   3-methylbenzaldehyde + H2O + Nicotinamide adenine dinucleotide <-> 3-methylbenzoate + Nicotinamide adenine dinucleotide - reduced + 2 H+  (CCO-CYTOSOL)
   Genes: AOX2 or ALDH9A1 or ALDH1B1 or ALDH3A2 or ALDH2 or ALDH3B1 or ALDH3A1 or ALDH3B2

L-leucine degradation III
1. RXN-7693, EC 1.1.1.1
   3-methylbutanol + Nicotinamide adenine dinucleotide <-> 3-methylbutanal + H+ + Nicotinamide adenine dinucleotide - reduced  (CCO-CYTOSOL)
   Genes: ADH1A or ADH1C or ADH6 or ADH1B

Ethylbenzene degradation
1. RXN-2006
   3-oxo-3-phenylpropanoyl-CoA + Coenzyme A <-> benzoyl-CoA + Acetyl-CoA  (CCO-CYTOSOL)
   Genes: ACAA2

4-hydroxybenzoate biosynthesis III (plants)
1. RXN-11244, EC 4.2.1.17
   (E)-4-coumaroyl-CoA + H2O <-> 3S-(4-hydroxyphenyl)-3-hydroxy-propanoyl-CoA  (CCO-CYTOSOL)
   Genes: ECHS1

cholesterol biosynthesis (algae, late side-chain reductase)
1. RXN-11881, EC 1.14.14.154
   <->
   Genes: CYP51A1

homocarnosine biosynthesis
1. RXN-11222, EC 6.3.2.11
   L-histidine + 4-aminobutanoate + ATP <-> homocarnosine + H+ + ADP + Phosphate  (CCO-CYTOSOL)
   Genes: CARNS1

heparin degradation
1. RXN-16483, EC 3.1.6.13
   4-deoxy-2-O-sulfo-beta-L-erythro-hex-4-enopyranuronosyl-(1,4)-D-N-sulfoglucosamine 6-O-sulfate + H2O <-> 4-deoxy-beta-L-erythro-hex-4-enopyranuronosyl-(1,4)-D-N-sulfoglucosamine 6-O-sulfate + Sulfate + H+  (CCO-CYTOSOL)
   Genes: IDS

vanillin biosynthesis I
1. RXN-8872, EC 1.14.14.1
   oxygen + a reduced [NADPH-hemoprotein reductase] + 4-hydroxybenzaldehyde <-> 3,4-dihydroxybenzaldehyde + an oxidized [NADPH-hemoprotein reductase] + H2O  (CCO-CYTOSOL)
   Genes: CYP2E1 or CYP2A6

4-ethylphenol degradation (anaerobic)
1. RXN-11246, EC 2.3.1.16
   3-(4-hydroxyphenyl)-3-oxo-propanoyl-CoA + Coenzyme A <-> 4-hydroxybenzoyl-CoA + Acetyl-CoA  (CCO-CYTOSOL)
   Genes: ACAA1 or HADHB or ACAA2

1,4-dimethylbenzene degradation to 4-methylbenzoate
1. RXN-8582, EC 1.2.1.28
   4-methylbenzaldehyde + H2O + Nicotinamide adenine dinucleotide <-> 4-methylbenzoate + Nicotinamide adenine dinucleotide - reduced + 2 H+  (CCO-CYTOSOL)
   Genes: AOX2 or ALDH9A1 or ALDH1B1 or ALDH3A2 or ALDH2 or ALDH3B1 or ALDH3A1 or ALDH3B2

L-phenylalanine degradation V
1. RXN-13908, EC 4.2.1.96
   4a-hydroxy-N10-formyltetrahydrofolate <-> H2O + an N10-formyl-7,8-dihydrofolate  (CCO-CYTOSOL)
   Genes: PCBD1
2. RXN-13909, EC 1.5.1.34
   an N10-formyl-7,8-dihydrofolate + Nicotinamide adenine dinucleotide - reduced + H+ <-> an N10-formyltetrahydrofolate + Nicotinamide adenine dinucleotide  (CCO-CYTOSOL)
   Genes: QDPR

cholesterol biosynthesis III (via desmosterol)
1. RXN-11887, EC 1.14.19.20
   2 a ferrocytochrome b5 + oxygen + 5alpha-cholesta-7,24-dien-3beta-ol + 2 H+ <-> 7-dehydrodesmosterol + 2 a ferricytochrome b5 + 2 H2O  (CCO-CYTOSOL)
   Genes: SC5DL
2. RXN66-27, EC 1.3.1.21
   7-dehydrodesmosterol + NADPH + H+ <-> desmosterol + Nicotinamide adenine dinucleotide phosphate  (CCO-CYTOSOL)
   Genes: DHCR7

salinosporamide A biosynthesis
1. RXN-11715, EC 2.4.2.1
   5'-chloro-5'-deoxyadenosine + Phosphate <-> adenine + 5-chloro-5-deoxyribose 1-phosphate  (CCO-CYTOSOL)
   Genes: PNP

fluoroacetate and fluorothreonine biosynthesis
1. RXN-11743, EC 2.4.2.1
   5'-deoxy-5'-fluoroadenosine + Phosphate <-> adenine + 5-fluoro-5-deoxy-D-ribose 1-phosphate  (CCO-CYTOSOL)
   Genes: PNP

5'-deoxyadenosine degradation I
1. RXN-14304, EC 2.4.2.28
   5'-deoxyadenosine + Phosphate <-> adenine + 5-deoxy-alpha-ribose 1-phosphate  (CCO-CYTOSOL)
   Genes: MTAP

backdoor pathway of androgen biosynthesis
1. RXN-12264, EC 1.1.1.213
   5-alpha-androstan-3alpha,17beta-diol + NAD(P)+ <-> NAD(P)H + 17-beta-hydroxy-5-alpha-androstan-3-one + H+  (CCO-CYTOSOL)
   Genes: DHRS9 or RDH16 or AKR1C2

4,5-dichlorocatechol degradation
1. RXN-9887, EC 3.1.1.45
   5-chloro-trans-dienelactone + H2O <-> 5-chloromaleylacetate + H+  (CCO-CYTOSOL)
   Genes: CMBL

melatonin degradation II
1. RXN-11067, EC 1.4.3.4
   5-methoxytryptamine + oxygen + H2O <-> 5-methoxyindoleacetaldehyde + hydrogen peroxide + Ammonium  (CCO-CYTOSOL)
   Genes: MAOB or MAOA

drosopterin and aurodrosopterin biosynthesis
1. RXN-15261, EC 3.5.4.3
   7,8-dihydropterin + H2O + H+ <-> 7,8-dihydrolumazine + Ammonium  (CCO-CYTOSOL)
   Genes: GDA

8-oxo-(d)GTP detoxification II
1. RXN-12816, EC 3.6.1.58
   8-oxo-dGDP + H2O <-> 8-oxo-dGMP + Phosphate + H+  (CCO-CYTOSOL)
   Genes: MTH3
2. RXN-14002, EC 3.6.1.58
   8-oxo-GDP + H2O <-> 8-oxo-GMP + Phosphate + H+  (CCO-CYTOSOL)
   Genes: MTH3

oxidized GTP and dGTP detoxification
1. RXN-11396, EC 3.6.1.55
   8-oxo-dGTP + H2O <-> 8-oxo-dGMP + H+ + Diphosphate  (CCO-CYTOSOL)
   Genes: NUDT15 or NUDT1

sorbitol biosynthesis II
1. 1.1.99.28-RXN
   keto-D-fructose + D-glucopyranose <-> D-glucono-1,5-lactone + D-sorbitol  (CCO-CYTOSOL)
   Genes: GFOD1 or GFOD2

chitin degradation II (Vibrio)
1. RXN-12626, EC 3.2.1.52
   N,N',N''-triacetylchitotriose + H2O <-> N,N'-diacetylchitobiose + N-acetyl-D-glucosamine  (CCO-CYTOSOL)
   Genes: HEXDC or HEXB or HEXA

anhydromuropeptides recycling II
1. RXN0-5225, EC 3.5.1.28
   GlcNAc-1,6-anhMurNAc-L-Ala-gamma-D-Glu-DAP-D-Ala + H2O <-> N-acetyl-beta-D-glucosamine-1,6-anhydro-N-acetyl-beta-D-muramate + L-alanyl-gamma-D-glutamyl-meso-2,6-diaminopimeloyl-D-alanine  (CCO-CYTOSOL)
   Genes: PGLYRP2
2. RXN0-5226, EC 3.2.1.52
   N-acetyl-beta-D-glucosamine-1,6-anhydro-N-acetyl-beta-D-muramate + H2O <-> 1,6-anhydro-N-acetyl-beta-muramate + N-acetyl-beta-D-glucosamine  (CCO-CYTOSOL)
   Genes: HEXDC or HEXA or HEXB

N-acetyl-D-galactosamine degradation
1. RXN-13547, EC 2.7.1.-
   N-acetyl-D-galactosamine + ATP <-> N-acetyl-D-galactosamine 6-phosphate + ADP + H+  (CCO-CYTOSOL)
   Genes: GALK2

L-asparagine degradation III (mammalian)
1. 3.5.1.26-RXN
   N4-(beta-N-acetyl-D-glucosaminyl)-L-asparagine + H2O <-> N-acetyl-beta-glucosaminylamine + H+ + L-Aspartate  (CCO-CYTOSOL)
   Genes: AGA

formaldehyde oxidation II (glutathione-dependent)
1. RXN-2962, EC 1.1.1.284
   NAD(P)+ + S-(hydroxymethyl)glutathione <-> NAD(P)H + S-Formylglutathione + H+  (CCO-CYTOSOL)
   Genes: ADH5

protein S-nitrosylation and denitrosylation
1. RXN-17884, EC 1.1.1.284
   S-nitrosoglutathione + Nicotinamide adenine dinucleotide - reduced + H+ <-> S-(hydroxysulfenamide)glutathione + Nicotinamide adenine dinucleotide  (CCO-CYTOSOL)
   Genes: ADH5

sulfide oxidation IV (metazoa)
1. RXN-19040, EC 2.8.1.1
   S-sulfanylglutathione + sulfite + H+ <-> thiosulfate + Reduced glutathione  (CCO-CYTOSOL)
   Genes: TSTD3 or TSTD1 or TST
2. RXN-19036, EC 1.8.5.8
   an electron-transfer quinone + hydrogen sulfide + Reduced glutathione <-> S-sulfanylglutathione + an electron-transfer quinol  (CCO-CYTOSOL)
   Genes: SQRDL